Pathway: Metabolic pathways - Chryseobacterium capnotolerans (part 5 of 6)
KEGG pathway ccao01100
Organism: Chryseobacterium capnotolerans (Prokaryotes > Bacteria > Bacteroidota > Chryseobacterium)
Projected from a reference pathway through KEGG orthologs, so not all of it need apply to this organism.

## Further reactions
Ubiquinone + NADH + H+ => Ubiquinol + NAD+. Ubiquinone + NADH + H+ + 4 H+ <=> Ubiquinol + NAD+ + 4 H+ (R11945, EC 7.1.1.2). Catalysed by NADH-quinone oxidoreductase subunit A: H5J24_18620; NADH-quinone oxidoreductase subunit B: H5J24_18625; NADH-quinone oxidoreductase subunit C: H5J24_18630; NADH-quinone oxidoreductase subunit D: nuoD (H5J24_18635); NADH-quinone oxidoreductase subunit E: H5J24_18640; NADH-quinone oxidoreductase subunit F: nuoF (H5J24_18645); NADH-quinone oxidoreductase subunit G: H5J24_18655; NADH-quinone oxidoreductase subunit H: nuoH (H5J24_18660); NADH-quinone oxidoreductase subunit I: H5J24_18665; NADH-quinone oxidoreductase subunit J: H5J24_18670; NADH-quinone oxidoreductase subunit K: nuoK (H5J24_18675); NADH-quinone oxidoreductase subunit L: nuoL (H5J24_18680); NADH-quinone oxidoreductase subunit M: H5J24_18685.
D-Ribose 5-phosphate <=> 5-Phospho-alpha-D-ribose 1-diphosphate. ATP + D-Ribose 5-phosphate <=> AMP + 5-Phospho-alpha-D-ribose 1-diphosphate (R01049, EC 2.7.6.1). Catalysed by ribose-phosphate pyrophosphokinase: H5J24_21700.
2-Oxoadipate <=> Glutaryl-CoA. 2-Oxoadipate + CoA + NAD+ <=> Glutaryl-CoA + CO2 + NADH + H+ (R01933, EC 1.2.1.-). Catalysed by dihydrolipoyl dehydrogenase: lpdA; 2-oxoglutarate dehydrogenase E2 component (dihydrolipoamide succinyltransferase): odhB, H5J24_08385.
Cadaverine <=> N-Hydroxycadaverine. Cadaverine + FADH2 + Oxygen <=> N-Hydroxycadaverine + FAD + H2O (R13598, EC 1.14.13.-). Catalysed by putrescine/cadaverine/1,3-diaminopropane N-hydroxylase: H5J24_18810.
Malonyl-[acyl-carrier protein] + Hexadecanoyl-[acp] <=> 3-Oxostearoyl-[acp]. Hexadecanoyl-[acp] + Malonyl-[acyl-carrier protein] <=> 3-Oxostearoyl-[acp] + Acyl-carrier protein + CO2 (R07762, EC 2.3.1.179, 2.3.1.41). Catalysed by 3-oxoacyl-[acyl-carrier-protein] synthase I: H5J24_24435; 3-oxoacyl-[acyl-carrier-protein] synthase II: fabF.
3-Oxostearoyl-[acp] <=> (3R)-3-Hydroxyoctadecanoyl-[acyl-carrier protein]. 3-Oxostearoyl-[acp] + NADPH + H+ <=> (3R)-3-Hydroxyoctadecanoyl-[acyl-carrier protein] + NADP+ (R07763, EC 1.1.1.100). Catalysed by 3-oxoacyl-[acyl-carrier protein] reductase: H5J24_12680, fabG.
(3R)-3-Hydroxyoctadecanoyl-[acyl-carrier protein] <=> (2E)-Octadecenoyl-[acp]. (3R)-3-Hydroxyoctadecanoyl-[acyl-carrier protein] <=> (2E)-Octadecenoyl-[acp] + H2O (R07764, EC 2.3.1.-, 4.2.1.-). Catalysed by 3-hydroxyacyl-[acyl-carrier-protein] dehydratase: H5J24_24470.
(2E)-Octadecenoyl-[acp] <=> Octadecanoyl-[acyl-carrier protein]. (2E)-Octadecenoyl-[acp] + NADH + H+ <=> Octadecanoyl-[acyl-carrier protein] + NAD+ (R07765, EC 1.3.1.9). Catalysed by enoyl-[acyl-carrier protein] reductase I: H5J24_11290; enoyl-[acyl-carrier protein] reductase II: H5J24_15675.
Retinol <=> Retinal. Retinol + NAD+ <=> Retinal + NADH + H+ (R02124, EC 1.1.1.1). Catalysed by alcohol dehydrogenase: H5J24_17350; alcohol dehydrogenase, propanol-preferring: adhP (H5J24_04240).
Links beta-Carotene and Zeaxanthin. beta-Carotene + 4 Reduced ferredoxin + 2 H+ + 2 Oxygen <=> Zeaxanthin + 4 Oxidized ferredoxin + 2 H2O (R09747, EC 1.14.15.24). Catalysed by beta-carotene 3-hydroxylase: H5J24_07355.
CoA <=> Acyl-carrier protein. CoA + Apo-[acyl-carrier protein] <=> Adenosine 3',5'-bisphosphate + Acyl-carrier protein (R01625, EC 2.7.8.-). Catalysed by 4'-phosphopantetheinyl transferase: H5J24_22675.
Acyl-carrier protein <=> Pantetheine 4'-phosphate. Acyl-carrier protein + H2O <=> Pantetheine 4'-phosphate + Apo-[acyl-carrier protein] (R01623, EC 3.1.4.14). Catalysed by acyl carrier protein phosphodiesterase: H5J24_01655.
Hexadecanoyl-[acp] <=> Hexadecenoyl-[acyl-carrier protein]. Hexadecanoyl-[acp] + 2 Reduced ferredoxin + Oxygen + 2 H+ <=> Hexadecenoyl-[acyl-carrier protein] + 2 Oxidized ferredoxin + 2 H2O (R08161, EC 1.14.19.2). Catalysed by acyl-[acyl-carrier protein] desaturase: H5J24_11210.
Acetoacetyl-CoA <=> Acetoacetate. Succinyl-CoA + Acetoacetate <=> Succinate + Acetoacetyl-CoA (R00410, EC 2.8.3.5). Catalysed by 3-oxoacid CoA-transferase subunit A: H5J24_14180.
Acetoacetyl-CoA <=> (S)-3-Hydroxybutanoyl-CoA. (S)-3-Hydroxybutanoyl-CoA + NADP+ <=> Acetoacetyl-CoA + NADPH + H+ (R01976, EC 1.1.1.157). Catalysed by 3-hydroxybutyryl-CoA dehydrogenase: H5J24_04465, H5J24_06925, H5J24_19405.
Propanoyl-CoA <=> 2-Methylacetoacetyl-CoA. Propanoyl-CoA + Acetyl-CoA <=> CoA + 2-Methylacetoacetyl-CoA (R00927, EC 2.3.1.16). Catalysed by acetyl-CoA acyltransferase: H5J24_10825.
Fumarate <=> L-Aspartate. L-Aspartate <=> Fumarate + Ammonia (R00490, EC 4.3.1.1). Catalysed by aspartate ammonia-lyase: aspA (H5J24_16755).
L-Glutamate <=> L-Glutamine. L-Glutamine + H2O <=> L-Glutamate + Ammonia (R00256, EC 3.5.1.2, 6.3.5.5). Catalysed by glutaminase: glsA (H5J24_05330); carbamoyl-phosphate synthase small subunit: carA.
2-Oxoglutaramate <=> 2-Oxoglutarate. 2-Oxoglutaramate + H2O <=> 2-Oxoglutarate + Ammonia (R00269, EC 3.5.1.3). Catalysed by omega-amidase: H5J24_23650.
L-Glutamate <=> D-Glutamate (R00260, EC 5.1.1.3). Catalysed by glutamate racemase: H5J24_18860.
L-Glutamate <=> (S)-1-Pyrroline-5-carboxylate. (S)-1-Pyrroline-5-carboxylate + NAD+ + 2 H2O <=> L-Glutamate + NADH + H+ (R00707, EC 1.2.1.88). Catalysed by 1-pyrroline-5-carboxylate dehydrogenase: pruA.
(4R)-4-Hydroxy-2-oxoglutarate <=> L-erythro-4-Hydroxyglutamate. L-erythro-4-Hydroxyglutamate + 2-Oxoglutarate <=> (4R)-4-Hydroxy-2-oxoglutarate + L-Glutamate (R05052, EC 2.6.1.1). Catalysed by aspartate aminotransferase: H5J24_02445, H5J24_08805, H5J24_11415.
L-erythro-4-Hydroxyglutamate <=> L-1-Pyrroline-3-hydroxy-5-carboxylate. L-1-Pyrroline-3-hydroxy-5-carboxylate + NAD+ + 2 H2O <=> L-erythro-4-Hydroxyglutamate + NADH + H+ (R04444, EC 1.2.1.88). Catalysed by 1-pyrroline-5-carboxylate dehydrogenase: pruA.
L-erythro-4-Hydroxyglutamate <=> L-1-Pyrroline-3-hydroxy-5-carboxylate. L-1-Pyrroline-3-hydroxy-5-carboxylate + NADP+ + 2 H2O <=> L-erythro-4-Hydroxyglutamate + NADPH + H+ (R04445, EC 1.2.1.88). Catalysed by 1-pyrroline-5-carboxylate dehydrogenase: pruA.
L-erythro-4-Hydroxyglutamate <=> L-4-Hydroxyglutamate semialdehyde. L-erythro-4-Hydroxyglutamate + NADH + H+ <=> L-4-Hydroxyglutamate semialdehyde + NAD+ + H2O (R05051, EC 1.2.1.88). Catalysed by 1-pyrroline-5-carboxylate dehydrogenase: pruA.
Glycine <=> L-2-Amino-3-oxobutanoic acid. Acetyl-CoA + Glycine <=> CoA + L-2-Amino-3-oxobutanoic acid (R00371, EC 2.3.1.29). Catalysed by glycine C-acetyltransferase: H5J24_08945, H5J24_11595, kbl (H5J24_14055).
Glycine <=> L-Threonine. L-Threonine <=> Glycine + Acetaldehyde (R00751, EC 4.1.2.48). Catalysed by threonine aldolase: H5J24_09070.
Acetate <=> Acetyl adenylate. ATP + Acetate <=> Diphosphate + Acetyl adenylate (R00316, EC 6.2.1.1). Catalysed by acetyl-CoA synthetase: acs.
Acetyl adenylate <=> Acetyl-CoA. Acetyl adenylate + CoA <=> AMP + Acetyl-CoA (R00236, EC 6.2.1.1). Catalysed by acetyl-CoA synthetase: acs.
Acetaldehyde <=> Acetate. Acetaldehyde + NAD+ + H2O <=> Acetate + NADH + H+ (R00710, EC 1.2.1.3). Catalysed by aldehyde dehydrogenase (NAD+): H5J24_06370, H5J24_08330, H5J24_09805.
alpha-D-Ribose 1,2-cyclic phosphate 5-phosphate <=> D-Ribose 1,5-bisphosphate. alpha-D-Ribose 1,2-cyclic phosphate 5-phosphate + H2O <=> D-Ribose 1,5-bisphosphate (R10205, EC 3.1.4.55). Catalysed by phosphoribosyl 1,2-cyclic phosphate phosphodiesterase: H5J24_15175.
Pyruvate <=> Acetyl-CoA. Pyruvate + CoA + NAD+ <=> Acetyl-CoA + CO2 + NADH + H+ (R00209, EC 1.2.1.104). Catalysed by pyruvate dehydrogenase E1 component subunit alpha: pdhA (H5J24_11085); pyruvate dehydrogenase E1 component subunit beta: H5J24_02785; dihydrolipoyl dehydrogenase: lpdA; pyruvate dehydrogenase E2 component (dihydrolipoyllysine-residue acetyltransferase): H5J24_11080.
Pyruvate <=> L-Cysteine. L-Cysteine + H2O <=> Hydrogen sulfide + Pyruvate + Ammonia (R00782, EC 4.4.1.1). Catalysed by cystathionine gamma-lyase: H5J24_03980.
L-Cystine <=> Thiocysteine. L-Cystine + H2O <=> Pyruvate + Ammonia + Thiocysteine (R02408, EC 4.4.1.1). Catalysed by cystathionine gamma-lyase: H5J24_03980.
L-Cysteate <=> 3-Sulfopyruvate. L-Cysteate + 2-Oxoglutarate <=> 3-Sulfopyruvate + L-Glutamate (R02433, EC 2.6.1.1). Catalysed by aspartate aminotransferase: H5J24_02445, H5J24_08805, H5J24_11415.
D-Alanine <=> D-Alanyl-D-alanine. ATP + 2 D-Alanine <=> ADP + Orthophosphate + D-Alanyl-D-alanine (R01150, EC 6.3.2.4). Catalysed by D-alanine-D-alanine ligase: H5J24_18885.
Pyruvate <=> Mercaptopyruvate. Mercaptopyruvate + Thioredoxin <=> Hydrogen sulfide + Pyruvate + Thioredoxin disulfide (R03105, EC 2.8.1.2). Catalysed by thiosulfate/3-mercaptopyruvate sulfurtransferase: H5J24_22235.
Pyruvate <=> Acetate. Pyruvate + Ubiquinone + H2O <=> Acetate + Ubiquinol + CO2 (R03145, EC 1.2.5.1). Catalysed by pyruvate dehydrogenase (quinone): H5J24_23685.
3-Sulfinylpyruvate <=> 3-Sulfino-L-alanine. 3-Sulfino-L-alanine + 2-Oxoglutarate <=> 3-Sulfinylpyruvate + L-Glutamate (R02619, EC 2.6.1.1). Catalysed by aspartate aminotransferase: H5J24_02445, H5J24_08805, H5J24_11415.
L-Cysteine + [Enzyme]-cysteine <=> [Enzyme]-S-sulfanylcysteine. [Enzyme]-cysteine + L-Cysteine <=> [Enzyme]-S-sulfanylcysteine + L-Alanine (R07460, EC 2.8.1.7). Catalysed by cysteine desulfurase: H5J24_16490.
Mercaptopyruvate <=> L-Cysteine. L-Cysteine + 2-Oxoglutarate <=> Mercaptopyruvate + Glutamate (R00896, EC 2.6.1.1). Catalysed by aspartate aminotransferase: H5J24_02445, H5J24_08805, H5J24_11415.
Methylglyoxal <=> Hydroxyacetone. Methylglyoxal + NADPH + H+ <=> Hydroxyacetone + NADP+ (R02528, EC 1.1.1.-). Catalysed by NADP-dependent alcohol dehydrogenase: H5J24_13340.
Phosphoenolpyruvate <=> Pyruvate. Nucleoside triphosphate + Pyruvate <=> NDP + Phosphoenolpyruvate (R02320, EC 2.7.1.40). Catalysed by pyruvate kinase: pyk.
Oxaloacetate <=> L-Aspartate. L-Aspartate + H2O + Oxygen <=> Oxaloacetate + Ammonia + Hydrogen peroxide (R00357, EC 1.4.3.16). Catalysed by L-aspartate oxidase: nadB.
Glyoxylate <=> Glycolate. Glycolate + NAD+ <=> Glyoxylate + NADH + H+ (R00717, EC 1.1.1.26). Catalysed by glyoxylate reductase: H5J24_06965.
2-Oxoglutarate <=> Succinyl-CoA. 2-Oxoglutarate + CoA + NAD+ <=> Succinyl-CoA + CO2 + NADH + H+ (R08549, EC 1.2.1.105). Catalysed by 2-oxoglutarate dehydrogenase E1 component: H5J24_08290; dihydrolipoyl dehydrogenase: lpdA; 2-oxoglutarate dehydrogenase E2 component (dihydrolipoamide succinyltransferase): odhB, H5J24_08385.
D-Glutamate <=> D-Glutamine. D-Glutamine + H2O <=> D-Glutamate + Ammonia (R01579, EC 3.5.1.2). Catalysed by glutaminase: glsA.
(S)-3-Hydroxyisobutyrate <=> (S)-Methylmalonate semialdehyde. (S)-3-Hydroxyisobutyrate + NAD+ <=> (S)-Methylmalonate semialdehyde + NADH + H+ (R05066, EC 1.1.1.31). Catalysed by 3-hydroxyisobutyrate dehydrogenase: mmsB (H5J24_05940).
(S)-Methylmalonate semialdehyde <=> Propanoyl-CoA. (S)-Methylmalonate semialdehyde + CoA + NAD+ <=> Propanoyl-CoA + CO2 + NADH + H+ (R00935, EC 1.2.1.27). Catalysed by malonate-semialdehyde dehydrogenase (acetylating) / methylmalonate-semialdehyde dehydrogenase: H5J24_05955.
(S)-Methylmalonate semialdehyde <=> Methylmalonate. (S)-Methylmalonate semialdehyde + NAD+ + H2O <=> Methylmalonate + NADH + H+ (R03869, EC 1.2.1.3). Catalysed by aldehyde dehydrogenase (NAD+): H5J24_06370, H5J24_08330, H5J24_09805.
D-Phenylalanine <=> Phenylpyruvate. D-Phenylalanine + H2O + Quinone <=> Phenylpyruvate + Ammonia + Hydroquinone (R01374, EC 1.4.5.1). Catalysed by D-amino-acid dehydrogenase: H5J24_09710.
Phenylpyruvate <=> 2-Hydroxyphenylacetate. Phenylpyruvate + Oxygen <=> 2-Hydroxyphenylacetate + CO2 (R01372, EC 1.13.11.27). Catalysed by 4-hydroxyphenylpyruvate dioxygenase: hppD.
L-Tyrosine + 3,4-Dihydroxy-L-phenylalanine <=> Dopaquinone. 3,4-Dihydroxy-L-phenylalanine + L-Tyrosine + Oxygen <=> Dopaquinone + 3,4-Dihydroxy-L-phenylalanine + H2O (R02078, EC 1.14.18.1). Catalysed by tyrosinase: H5J24_06275.
Itaconate <=> Itaconyl-CoA. ATP + Itaconate + CoA <=> ADP + Orthophosphate + Itaconyl-CoA (R02404, EC 6.2.1.5). Catalysed by succinyl-CoA synthetase alpha subunit: sucD; succinyl-CoA synthetase beta subunit: sucC.
GTP <=> Guanosine 3'-diphosphate 5'-triphosphate. ATP + GTP <=> AMP + Guanosine 3'-diphosphate 5'-triphosphate (R00429, EC 2.7.6.5). Catalysed by GTP diphosphokinase / guanosine-3',5'-bis(diphosphate) 3'-diphosphatase: H5J24_13135.
Guanosine 3'-diphosphate 5'-triphosphate <=> Guanosine 3',5'-bis(diphosphate). Guanosine 3'-diphosphate 5'-triphosphate + H2O <=> Guanosine 3',5'-bis(diphosphate) + Orthophosphate (R03409, EC 3.6.1.11, 3.6.1.40). Catalysed by exopolyphosphatase / guanosine-5'-triphosphate,3'-diphosphate pyrophosphatase: H5J24_03635.
Guanosine 3',5'-bis(diphosphate) <=> GDP. Guanosine 3',5'-bis(diphosphate) + H2O <=> GDP + Diphosphate (R00336, EC 3.1.7.2). Catalysed by GTP diphosphokinase / guanosine-3',5'-bis(diphosphate) 3'-diphosphatase: H5J24_13135.
GDP <=> GTP. GTP + Pyruvate <=> GDP + Phosphoenolpyruvate (R00430, EC 2.7.1.40). Catalysed by pyruvate kinase: pyk.
Guanine <=> GMP. GMP + Diphosphate <=> Guanine + 5-Phospho-alpha-D-ribose 1-diphosphate (R01229, EC 2.4.2.8). Catalysed by hypoxanthine phosphoribosyltransferase: H5J24_16635.
Xanthine <=> Xanthosine 5'-phosphate. Xanthosine 5'-phosphate + Diphosphate <=> Xanthine + 5-Phospho-alpha-D-ribose 1-diphosphate (R02142, EC 2.4.2.8). Catalysed by hypoxanthine phosphoribosyltransferase: H5J24_16635.
Xanthosine 5'-phosphate <=> Xanthosine. Xanthosine 5'-phosphate + H2O <=> Xanthosine + Orthophosphate (R02719, EC 3.1.3.5). Catalysed by 5'-nucleotidase: H5J24_02000; 5'/3'-nucleotidase: surE.
Xanthosine <=> Xanthine. Xanthosine + Orthophosphate <=> Xanthine + alpha-D-Ribose 1-phosphate (R02297, EC 2.4.2.1). Catalysed by purine-nucleoside phosphorylase: H5J24_01225; purine-nucleoside phosphorylase: deoD.
dGTP <=> dGMP. dGTP + H2O <=> dGMP + Diphosphate (R01855, EC 3.6.1.-). Catalysed by XTP/dITP diphosphohydrolase: rdgB (H5J24_14410).
dGTP <=> Deoxyguanosine. dGTP + H2O <=> Deoxyguanosine + Triphosphate (R01856, EC 3.1.5.1). Catalysed by dGTPase: H5J24_07270.
Deoxyguanosine <=> dGMP. dGMP + H2O <=> Deoxyguanosine + Orthophosphate (R01968, EC 3.1.3.5). Catalysed by 5'-nucleotidase: H5J24_02000; 5'/3'-nucleotidase: surE.
Deoxyguanosine <=> Guanine. Deoxyguanosine + Orthophosphate <=> Guanine + 2-Deoxy-D-ribose 1-phosphate (R01969, EC 2.4.2.1). Catalysed by purine-nucleoside phosphorylase: H5J24_01225; purine-nucleoside phosphorylase: deoD.
Dihydrofolate <=> Folate. Dihydrofolate + NAD+ <=> Folate + NADH + H+ (R02235, EC 1.5.1.3). Catalysed by dihydrofolate reductase: H5J24_18915.
Folate <=> Tetrahydrofolate. Tetrahydrofolate + 2 NAD+ <=> Folate + 2 NADH + 2 H+ (R00937, EC 1.5.1.3). Catalysed by dihydrofolate reductase: H5J24_18915.
Tetrahydrofolate <=> 10-Formyltetrahydrofolate. L-Methionyl-tRNA + 10-Formyltetrahydrofolate <=> Tetrahydrofolate + N-Formylmethionyl-tRNA (R03940, EC 2.1.2.9). Catalysed by methionyl-tRNA formyltransferase: H5J24_02330.
Tetrahydrofolate <=> 5,10-Methenyltetrahydrofolate. 5'-Phosphoribosylglycinamide + 5,10-Methenyltetrahydrofolate + H2O <=> 5'-Phosphoribosyl-N-formylglycinamide + Tetrahydrofolate (R04326, EC 2.1.2.2). Catalysed by phosphoribosylglycinamide formyltransferase 1: purN.
Folate <=> Tetrahydrofolate. Tetrahydrofolate + 2 NADP+ <=> Folate + 2 NADPH + 2 H+ (R00940, EC 1.5.1.3). Catalysed by dihydrofolate reductase: H5J24_18915.
Dihydrofolate <=> Folate. Dihydrofolate + NADP+ <=> Folate + NADPH + H+ (R02236, EC 1.5.1.3). Catalysed by dihydrofolate reductase: H5J24_18915.
Thiosulfate <=> Sulfite. Thiosulfate + Cyanide ion <=> Sulfite + Thiocyanate (R01931, EC 2.8.1.1). Catalysed by thiosulfate/3-mercaptopyruvate sulfurtransferase: H5J24_22235; thiosulfate sulfurtransferase: H5J24_15645, H5J24_23660.
Adenosine <=> Adenine. Adenosine + Orthophosphate <=> Adenine + alpha-D-Ribose 1-phosphate (R01561, EC 2.4.2.1). Catalysed by purine-nucleoside phosphorylase: H5J24_01225; purine-nucleoside phosphorylase: deoD.
AMP <=> Adenine. AMP + Diphosphate <=> Adenine + 5-Phospho-alpha-D-ribose 1-diphosphate (R00190, EC 2.4.2.7). Catalysed by adenine phosphoribosyltransferase: H5J24_21785.
dATP <=> dADP. dATP + Pyruvate <=> dADP + Phosphoenolpyruvate (R01138, EC 2.7.1.40). Catalysed by pyruvate kinase: pyk.
dADP <=> dAMP. ATP + dAMP <=> ADP + dADP (R01547, EC 2.7.4.3). Catalysed by adenylate kinase: H5J24_16640.
dAMP <=> Deoxyadenosine. dAMP + H2O <=> Deoxyadenosine + Orthophosphate (R02088, EC 3.1.3.5). Catalysed by 5'-nucleotidase: H5J24_02000; 5'/3'-nucleotidase: surE.
Deoxyadenosine <=> Deoxyinosine. Deoxyadenosine + H2O <=> Deoxyinosine + Ammonia (R02556, EC 3.5.4.4). Catalysed by adenosine deaminase CECR1: H5J24_05905.
Deoxyadenosine <=> Adenine. Deoxyadenosine + Orthophosphate <=> Adenine + 2-Deoxy-D-ribose 1-phosphate (R02557, EC 2.4.2.1). Catalysed by purine-nucleoside phosphorylase: H5J24_01225; purine-nucleoside phosphorylase: deoD.
dAMP <=> Deoxyadenosine. ATP + Deoxyadenosine <=> ADP + dAMP (R02089, EC 2.7.1.76). Catalysed by deoxyadenosine/deoxycytidine kinase: H5J24_06690.
L-Methionine <=> L-Methionine S-oxide. L-Methionine + Thioredoxin disulfide + H2O <=> L-Methionine S-oxide + Thioredoxin (R02025, EC 1.8.4.14). Catalysed by L-methionine (R)-S-oxide reductase: H5J24_15165.
1-(5'-Phosphoribosyl)-5-amino-4-imidazolecarboxamide <=> 5-Amino-4-imidazolecarboxyamide. 1-(5'-Phosphoribosyl)-5-amino-4-imidazolecarboxamide + Diphosphate <=> 5-Amino-4-imidazolecarboxyamide + 5-Phospho-alpha-D-ribose 1-diphosphate (R04378, EC 2.4.2.7). Catalysed by adenine phosphoribosyltransferase: H5J24_21785.
Hypoxanthine <=> Deoxyinosine. Deoxyinosine + Orthophosphate <=> Hypoxanthine + 2-Deoxy-D-ribose 1-phosphate (R02748, EC 2.4.2.1). Catalysed by purine-nucleoside phosphorylase: H5J24_01225; purine-nucleoside phosphorylase: deoD.
IMP <=> Hypoxanthine. IMP + Diphosphate <=> Hypoxanthine + 5-Phospho-alpha-D-ribose 1-diphosphate (R01132, EC 2.4.2.8). Catalysed by hypoxanthine phosphoribosyltransferase: H5J24_16635.
IMP <=> GMP. IMP + Ammonia + NADP+ <=> GMP + NADPH + H+ (R01134, EC 1.7.1.7). Catalysed by GMP reductase: H5J24_22715.
Dimethylallyl diphosphate <=> tRNA containing 6-isopentenyladenosine. Dimethylallyl diphosphate + tRNA adenine <=> Diphosphate + tRNA containing 6-isopentenyladenosine (R01122, EC 2.5.1.75). Catalysed by tRNA dimethylallyltransferase: miaA (H5J24_02205).
3-Methyl-2-oxobutanoic acid <=> [Dihydrolipoyllysine-residue (2-methylpropanoyl)transferase] S-(2-methylpropanoyl)dihydrolipoyllysine. 3-Methyl-2-oxobutanoic acid + Enzyme N6-(lipoyl)lysine <=> [Dihydrolipoyllysine-residue (2-methylpropanoyl)transferase] S-(2-methylpropanoyl)dihydrolipoyllysine + CO2 (R01701, EC 1.2.4.4). Catalysed by 2-oxoisovalerate dehydrogenase E1 component: H5J24_14500.
2-Oxobutanoate <=> 2-(alpha-Hydroxypropyl)thiamine diphosphate. 2-Oxobutanoate + Thiamin diphosphate <=> 2-(alpha-Hydroxypropyl)thiamine diphosphate + CO2 (R10996, EC 1.2.4.4). Catalysed by 2-oxoisovalerate dehydrogenase E1 component: H5J24_14500.
2-(alpha-Hydroxypropyl)thiamine diphosphate <=> Enzyme N6-(S-propyldihydrolipoyl)lysine. 2-(alpha-Hydroxypropyl)thiamine diphosphate + Enzyme N6-(lipoyl)lysine <=> Enzyme N6-(S-propyldihydrolipoyl)lysine + Thiamin diphosphate (R10997, EC 1.2.4.4). Catalysed by 2-oxoisovalerate dehydrogenase E1 component: H5J24_14500.
(S)-3-Methyl-2-oxopentanoic acid <=> [Dihydrolipoyllysine-residue (2-methylpropanoyl)transferase] S-(2-methylbutanoyl)dihydrolipoyllysine. (S)-3-Methyl-2-oxopentanoic acid + Enzyme N6-(lipoyl)lysine <=> [Dihydrolipoyllysine-residue (2-methylpropanoyl)transferase] S-(2-methylbutanoyl)dihydrolipoyllysine + CO2 (R04225, EC 1.2.4.4). Catalysed by 2-oxoisovalerate dehydrogenase E1 component: H5J24_14500.
D-Fructose <=> D-Fructose 6-phosphate. ATP + D-Fructose <=> ADP + D-Fructose 6-phosphate (R00760, EC 2.7.1.4). Catalysed by fructokinase: H5J24_15570.
D-Fructose 1-phosphate <=> Glycerone phosphate. D-Fructose 1-phosphate <=> Glycerone phosphate + D-Glyceraldehyde (R02568, EC 4.1.2.13). Catalysed by fructose-bisphosphate aldolase, class II: fbaA.
beta-D-Glucose <=> beta-D-Glucose 6-phosphate. ATP + beta-D-Glucose <=> ADP + beta-D-Glucose 6-phosphate (R01600, EC 2.7.1.2). Catalysed by glucokinase: H5J24_14925; glucokinase: H5J24_23385.
alpha-D-Glucose <=> Dextrin. Dextrin + H2O <=> D-Glucose + Dextrin (R01791, EC 3.2.1.3). Catalysed by glucan 1,4-alpha-glucosidase: H5J24_13485.
CTP <=> CMP. CTP + H2O <=> CMP + Diphosphate (R00515, EC 3.6.1.-). Catalysed by nucleoside triphosphate pyrophosphatase: maf (H5J24_22830).
CMP <=> Cytidine. CMP + H2O <=> Cytidine + Orthophosphate (R00511, EC 3.1.3.5). Catalysed by 5'-nucleotidase: H5J24_02000; 5'/3'-nucleotidase: surE.
Cytidine <=> Uridine. Cytidine + H2O <=> Uridine + Ammonia (R01878, EC 3.5.4.5). Catalysed by cytidine deaminase: H5J24_01140, H5J24_04040.
CMP <=> Cytidine. ATP + Cytidine <=> ADP + CMP (R00513, EC 2.7.1.48). Catalysed by uridine kinase: udk (H5J24_08470).
CMP <=> Cytidine. UTP + Cytidine <=> UDP + CMP (R00516). Catalysed by uridine kinase: udk.
CMP <=> Cytidine. GTP + Cytidine <=> GDP + CMP (R00517, EC 2.7.1.48). Catalysed by uridine kinase: udk.
CMP <=> Cytidine. dATP + Cytidine <=> dADP + CMP (R01548). Catalysed by uridine kinase: udk.
CMP <=> Cytidine. dGTP + Cytidine <=> dGDP + CMP (R02091). Catalysed by uridine kinase: udk.
CMP <=> Cytidine. dCTP + Cytidine <=> dCDP + CMP (R02371). Catalysed by uridine kinase: udk.
CMP <=> Cytidine. dUTP + Cytidine <=> dUDP + CMP (R02372). Catalysed by uridine kinase: udk.
CDP <=> CMP. ATP + CMP <=> ADP + CDP (R00512, EC 2.7.4.25). Catalysed by CMP/dCMP kinase: H5J24_10750.
dCTP <=> dUTP. dCTP + H2O <=> dUTP + Ammonia (R02325, EC 3.5.4.13). Catalysed by dCTP deaminase: H5J24_14995.
dUMP <=> dCMP. dCMP + H2O <=> dUMP + Ammonia (R01663, EC 3.5.4.12). Catalysed by dCMP deaminase: H5J24_24295.
L-Serine <=> Dehydroalanine. L-Serine <=> Dehydroalanine + H2O (R00590, EC 4.3.1.17). Catalysed by L-serine dehydratase: H5J24_14890.
L-Serine <=> L-Cysteine. L-Serine + Hydrogen sulfide <=> L-Cysteine + H2O (R00891, EC 4.2.1.22). Catalysed by cystathionine beta-synthase: H5J24_04270, H5J24_08950.
N-Acetyl-D-glucosamine <=> N-Acetyl-alpha-D-glucosamine 1-phosphate. N-Acetyl-D-glucosamine + ATP <=> N-Acetyl-alpha-D-glucosamine 1-phosphate + ADP (R08968, EC 2.7.1.162, 2.7.1.-). Catalysed by N-acetylmuramate 1-kinase: H5J24_21140.
Chitobiose <=> N-Acetyl-D-glucosamine. Chitobiose + H2O <=> 2 N-Acetyl-D-glucosamine (R00022, EC 3.2.1.52). Catalysed by beta-N-acetylhexosaminidase: H5J24_19610; hexosaminidase: H5J24_14160.
Uroporphyrinogen I <=> Coproporphyrinogen I. Uroporphyrinogen I <=> Coproporphyrinogen I + 4 CO2 (R04972, EC 4.1.1.37). Catalysed by uroporphyrinogen decarboxylase: hemE.
Protoporphyrin <=> Magnesium protoporphyrin. ATP + Protoporphyrin + Magnesium cation + H2O <=> ADP + Orthophosphate + Magnesium protoporphyrin + 2 H+ (R03877, EC 6.6.1.1). Catalysed by magnesium chelatase subunit I: H5J24_19070.
Hydroxyproline <=> L-1-Pyrroline-3-hydroxy-5-carboxylate. Hydroxyproline + NAD+ <=> L-1-Pyrroline-3-hydroxy-5-carboxylate + NADH + H+ (R03291, EC 1.5.1.2). Catalysed by pyrroline-5-carboxylate reductase: H5J24_02410.
Hydroxyproline <=> L-1-Pyrroline-3-hydroxy-5-carboxylate. Hydroxyproline + NADP+ <=> L-1-Pyrroline-3-hydroxy-5-carboxylate + NADPH + H+ (R03293, EC 1.5.1.2). Catalysed by pyrroline-5-carboxylate reductase: H5J24_02410.
alpha-D-Ribose 1-phosphate <=> D-Ribose 5-phosphate (R01057, EC 5.4.2.2). Catalysed by phosphoglucomutase: H5J24_08795.
UMP <=> UTP. UTP + H2O <=> UMP + Diphosphate (R00662, EC 3.6.1.-). Catalysed by nucleoside triphosphate pyrophosphatase: maf.
UMP <=> Uridine. UMP + H2O <=> Uridine + Orthophosphate (R00963, EC 3.1.3.5). Catalysed by 5'-nucleotidase: H5J24_02000; 5'/3'-nucleotidase: surE.
UMP <=> Uracil. UMP + Diphosphate <=> Uracil + 5-Phospho-alpha-D-ribose 1-diphosphate (R00966, EC 2.4.2.9). Catalysed by uracil phosphoribosyltransferase: upp (H5J24_02585).
UMP <=> Uridine. UTP + Uridine <=> UDP + UMP (R00967). Catalysed by uridine kinase: udk.
UMP <=> Uridine. GTP + Uridine <=> GDP + UMP (R00968, EC 2.7.1.48). Catalysed by uridine kinase: udk.
UMP <=> Uridine. ITP + Uridine <=> IDP + UMP (R00970). Catalysed by uridine kinase: udk.
UMP <=> Uridine. dGTP + Uridine <=> dGDP + UMP (R01880). Catalysed by uridine kinase: udk.
UMP <=> Uridine. dTTP + Uridine <=> dTDP + UMP (R02097). Catalysed by uridine kinase: udk.
UMP <=> Uridine. dCTP + Uridine <=> dCDP + UMP (R02327). Catalysed by uridine kinase: udk.
UMP <=> Uridine. dUTP + Uridine <=> dUDP + UMP (R02332). Catalysed by uridine kinase: udk.
Thiamin diphosphate <=> Thiamin monophosphate. Thiamin diphosphate + H2O <=> Thiamin monophosphate + Orthophosphate (R00615, EC 3.6.1.-). Catalysed by ribosome biogenesis GTPase / thiamine phosphate phosphatase: rsgA.
Thiamin diphosphate <=> Thiamin triphosphate. Thiamin diphosphate + ADP <=> Thiamin triphosphate + AMP (R11319, EC 2.7.4.3). Catalysed by adenylate kinase: H5J24_16640.
1-Phosphatidyl-D-myo-inositol <=> Inositol 1-phosphate. 1-Phosphatidyl-D-myo-inositol + H2O <=> Inositol 1-phosphate + 1,2-Diacyl-sn-glycerol (R03332, EC 3.1.4.3, 4.6.1.13). Catalysed by phospholipase C: H5J24_00065; 1-phosphatidylinositol phosphodiesterase: H5J24_00105, H5J24_14025.
Menaquinone <=> Menaquinol. Menaquinone + H+ + NADH <=> Menaquinol + NAD+ (R02964, EC 1.6.5.2). Catalysed by NAD(P)H dehydrogenase (quinone): H5J24_05105, H5J24_07430; NAD(P)H dehydrogenase (quinone): H5J24_09910.
Links Ubiquinol and Ubiquinone. 2 Ubiquinol + Oxygen + 4 H+ <=> 2 Ubiquinone + 2 H2O + 4 H+ (R11325, EC 7.1.1.7). Catalysed by cytochrome bd ubiquinol oxidase subunit I: H5J24_13810; cytochrome bd ubiquinol oxidase subunit II: H5J24_13815.
UDP-N-acetylmuramoyl-L-alanyl-gamma-D-glutamyl-meso-2,6-diaminopimelate <=> UDP-N-acetylmuramoyl-L-alanyl-D-glutamyl-6-carboxy-L-lysyl-D-alanyl-D-alanine. ATP + UDP-N-acetylmuramoyl-L-alanyl-gamma-D-glutamyl-meso-2,6-diaminopimelate + D-Alanyl-D-alanine <=> ADP + Orthophosphate + UDP-N-acetylmuramoyl-L-alanyl-D-glutamyl-6-carboxy-L-lysyl-D-alanyl-D-alanine (R04617, EC 6.3.2.10). Catalysed by UDP-N-acetylmuramoyl-tripeptide--D-alanyl-D-alanine ligase: H5J24_04840.
alpha,alpha-Trehalose <=> D-Glucose. alpha,alpha-Trehalose + H2O <=> 2 D-Glucose (R00010, EC 3.2.1.28). Catalysed by alpha,alpha-trehalase: H5J24_02250.
D-Glucuronolactone <=> D-Glucarate. D-Glucuronolactone + NAD+ + 2 H2O <=> D-Glucarate + NADH + H+ (R02957, EC 1.2.1.3). Catalysed by aldehyde dehydrogenase (NAD+): H5J24_06370, H5J24_08330, H5J24_09805.
O-Succinyl-L-homoserine <=> L-Homocysteine. O-Succinyl-L-homoserine + Hydrogen sulfide <=> L-Homocysteine + Succinate (R01288, EC 2.5.1.-). Catalysed by O-succinylhomoserine sulfhydrylase: H5J24_19805.
Indole-3-acetaldehyde <=> Indole-3-acetate. Indole-3-acetaldehyde + NAD+ + H2O <=> Indole-3-acetate + NADH + H+ (R02678, EC 1.2.1.3). Catalysed by aldehyde dehydrogenase (NAD+): H5J24_06370, H5J24_08330, H5J24_09805.
Phenylacetyl-CoA <=> Phenylacetic acid. Phenylacetyl-CoA + H2O <=> Phenylacetic acid + CoA (R09840, EC 3.1.2.-). Catalysed by acyl-CoA thioesterase: H5J24_19395.
3-Hydroxyanthranilate <=> Cinnavalininate. 2 3-Hydroxyanthranilate + 4 Oxygen <=> Cinnavalininate + 2 Superoxide + 2 Hydrogen peroxide + 2 H+ (R02670, EC 1.11.1.6). Catalysed by catalase: H5J24_24305.
Nicotinate D-ribonucleotide <=> Nicotinate. Nicotinate D-ribonucleotide + Diphosphate + ADP + Orthophosphate <=> Nicotinate + 5-Phospho-alpha-D-ribose 1-diphosphate + ATP + H2O + H+ (R01724, EC 6.3.4.21). Catalysed by nicotinate phosphoribosyltransferase: pncB (H5J24_20305).
Nicotinate <=> Nicotinamide. Nicotinamide + H2O <=> Nicotinate + Ammonia (R01268, EC 3.5.1.19). Catalysed by nicotinamidase/pyrazinamidase: pncA (H5J24_09965).
Nicotinate D-ribonucleotide <=> Nicotinate D-ribonucleoside. Nicotinate D-ribonucleotide + H2O <=> Nicotinate D-ribonucleoside + Orthophosphate (R03346, EC 3.1.3.5). Catalysed by 5'-nucleotidase: H5J24_02000; 5'/3'-nucleotidase: surE.
Nicotinate D-ribonucleoside <=> Nicotinate. Nicotinate D-ribonucleoside + Orthophosphate <=> Nicotinate + alpha-D-Ribose 1-phosphate + H+ (R02295, EC 2.4.2.1). Catalysed by purine-nucleoside phosphorylase: H5J24_01225; purine-nucleoside phosphorylase: deoD.
